Naphthalene degradation - Verrucosispora sp. TAA-831
KEGG pathway vet00626
Organism: Verrucosispora sp. TAA-831 (Prokaryotes > Bacteria > Actinomycetota > Micromonospora)
Genes are placed on KEGG's reference pathway by orthology. The organism may not use every step.
Only part of this genome's gene assignments is listed here.
Class: Metabolism > Xenobiotics biodegradation and metabolism

Reactions
- 1-Hydroxymethylnaphthalene => 1-Naphthaldehyde. 1-Hydroxymethylnaphthalene + NAD+ <=> 1-Naphthaldehyde + NADH + H+ (R06917, EC 1.1.1.1). Catalysed by alcohol dehydrogenase, propanol-preferring: ACQVFL_09105.
- (2-Naphthyl)methanol => 2-Naphthaldehyde. (2-Naphthyl)methanol + NAD+ <=> 2-Naphthaldehyde + NADH + H+ (R06927, EC 1.1.1.1). Catalysed by alcohol dehydrogenase, propanol-preferring: ACQVFL_09105.
